Pathway: Acarbose and validamycin biosynthesis - Bifidobacterium longum subsp. longum JDM301
KEGG pathway bll00525
Organism: Bifidobacterium longum subsp. longum JDM301 (Prokaryotes > Bacteria > Actinomycetota > Bifidobacterium)
Derived from the reference map by orthology, which does not show that the pathway is active here.
Class: Metabolism > Biosynthesis of other secondary metabolites

Reactions:
- dTDP-glucose => dTDP-4-oxo-6-deoxy-D-glucose. dTDP-glucose <=> dTDP-4-oxo-6-deoxy-D-glucose + H2O (R06513, EC 4.2.1.46). Catalysed by dTDP-glucose 4,6-dehydratase: BLJ_1872, BLJ_1892.
